One subsystem of Alcanivorax-pacificus (paromita98/RECONSTRUCTION-OF-GENOME-SCALE-METABOLIC-MODEL), a genome-scale metabolic model of Isoalcanivorax pacificus: 42 reactions and 8 genes.

- ATP + D-Glucose → H+ + ADP + D-glucose-6-phosphate in the cytosol. ATP:D-glucose 6-phosphotransferase (EC 2.7.1.1, 2.7.1.2), no gene assigned.
- D-glucose-6-phosphate ⇌ D-fructose-6-phosphate in the cytosol. D-glucose-6-phosphate aldose-ketose-isomerase (EC 5.3.1.9), encoded by NZ_CP004387_1_2322326_2320737.
- ATP + D-fructose-6-phosphate → H+ + ADP + D-fructose-1,6-bisphosphate in the cytosol. ATP:D-fructose-6-phosphate 1-phosphotransferase (EC 2.7.1.11), no gene assigned.
- D-fructose-1,6-bisphosphate ⇌ Glycerone-phosphate + Glyceraldehyde3-phosphate in the cytosol. D-fructose-1,6-bisphosphate D-glyceraldehyde-3-phosphate-lyase (glycerone-phosphate-forming) (EC 4.1.2.13, 4.1.2.7), no gene assigned.
- Glyceraldehyde3-phosphate ⇌ Glycerone-phosphate in the cytosol. D-glyceraldehyde-3-phosphate aldose-ketose-isomerase (EC 5.3.1.1), encoded by NZ_CP004387_1_3704434_3703697.
- Sedoheptulose 1,7-bisphosphate ⇌ Glycerone-phosphate + D-Erythrose4-phosphate in the cytosol. Sedoheptulose 1,7-bisphosphate D-glyceraldehyde-3-phosphate-lyase (EC 4.1.2.13, 4.1.2.7), no gene assigned.
- D-fructose-1-phosphate ⇌ Glycerone-phosphate + D-Glyceraldehyde in the cytosol. D-Fructose 1-phosphate D-glyceraldehyde-3-phosphate-lyase (EC 4.1.2.13, 4.1.2.7), no gene assigned.
- 1,6-di-O-phosphonato-beta-D-fructofuranose ⇌ Glycerone-phosphate + Glyceraldehyde3-phosphate in the cytosol. beta-D-fructose-1,6-bisphosphate D-glyceraldehyde-3-phosphate-lyase (glycerone-phosphate-forming) (EC 4.1.2.13, 4.1.2.7), no gene assigned.
- Phosphate + NAD + Glyceraldehyde3-phosphate ⇌ H+ + NADH + 1,3-Bisphospho-D-glycerate in the cytosol. D-Glyceraldehyde-3-phosphate:NAD+ oxidoreductase(phosphorylating) (EC 1.2.1.12), encoded by NZ_CP004387_1_178389_179402 or NZ_CP004387_1_2243394_2241985.
- ATP + 3-Phosphoglycerate ⇌ ADP + 1,3-Bisphospho-D-glycerate in the cytosol. ATP:3-phospho-D-glycerate 1-phosphotransferase (EC 2.7.2.3), encoded by NZ_CP004387_1_179544_180698.
- CTP + D-fructose-6-phosphate → H+ + CDP + D-fructose-1,6-bisphosphate in the cytosol. CTP:D-fructose-6-phosphate 1-phosphotransferase (EC 2.7.1.11), no gene assigned.
- H+ + Phosphoenolpyruvate + CDP → Pyruvate + CTP in the cytosol. CTP:pyruvate 2-O-phosphotransferase (EC 2.7.1.40), encoded by NZ_CP004387_1_3834205_3835647.
- CTP + Sedoheptulose7-phosphate → H+ + CDP + Sedoheptulose 1,7-bisphosphate in the cytosol. CTP:Sedoheptulose 7-phosphate 1-phosphotransferase (EC 2.7.1.11), no gene assigned.
- CTP + D-Tagatose 6-phosphate → H+ + CDP + D-Tagatose 1,6-biphosphate in the cytosol. CTP:D-Tagatose 6-phosphate 1-phosphotransferase (EC 2.7.1.11), no gene assigned.
- CTP + 6-O-phosphonato-beta-D-fructofuranose → H+ + CDP + 1,6-di-O-phosphonato-beta-D-fructofuranose in the cytosol. CTP:D-fructose-6-phosphate 1-phosphotransferase (EC 2.7.1.11), no gene assigned.
- UTP + D-fructose-6-phosphate → H+ + UDP + D-fructose-1,6-bisphosphate in the cytosol. UTP:D-fructose-6-phosphate 1-phosphotransferase (EC 2.7.1.11), no gene assigned.
- ITP + D-fructose-6-phosphate → H+ + IDP + D-fructose-1,6-bisphosphate in the cytosol. ITP:D-fructose-6-phosphate 1-phosphotransferase (EC 2.7.1.11), no gene assigned.
- H+ + Phosphoenolpyruvate + IDP → Pyruvate + ITP in the cytosol. ITP:pyruvate 2-O-phosphotransferase (EC 2.7.1.40), encoded by NZ_CP004387_1_3834205_3835647.
- ITP + Sedoheptulose7-phosphate → H+ + IDP + Sedoheptulose 1,7-bisphosphate in the cytosol. ITP:Sedoheptulose 7-phosphate 1-phosphotransferase (EC 2.7.1.11), no gene assigned.
- ITP + D-Tagatose 6-phosphate → H+ + IDP + D-Tagatose 1,6-biphosphate in the cytosol. ITP:D-Tagatose 6-phosphate 1-phosphotransferase (EC 2.7.1.11), no gene assigned.
- ITP + 6-O-phosphonato-beta-D-fructofuranose → H+ + IDP + 1,6-di-O-phosphonato-beta-D-fructofuranose in the cytosol. ITP:D-fructose-6-phosphate 1-phosphotransferase (EC 2.7.1.11), no gene assigned.
- beta-D-Glucose 6-phosphate ⇌ D-fructose-6-phosphate in the cytosol. beta-D-Glucose 6-phosphate ketol-isomerase (EC 5.3.1.9), encoded by NZ_CP004387_1_2322326_2320737.
- D-glucose-6-phosphate ⇌ beta-D-Glucose 6-phosphate in the cytosol. alpha-D-Glucose 6-phosphate ketol-isomerase (EC 5.3.1.9), encoded by NZ_CP004387_1_2322326_2320737.
- 2-Phospho-D-glycerate ⇌ H2O + Phosphoenolpyruvate in the cytosol. 2-phospho-D-glycerate hydro-lyase (phosphoenolpyruvate-forming) (EC 4.2.1.11), encoded by NZ_CP004387_1_2719934_2718657.
- H+ + ADP + Phosphoenolpyruvate → Pyruvate + ATP in the cytosol. ATP:pyruvate 2-O-phosphotransferase (EC 2.7.1.40), encoded by NZ_CP004387_1_3834205_3835647.
- H+ + Phosphoenolpyruvate + GDP → Pyruvate + GTP in the cytosol. GTP:pyruvate 2-O-phosphotransferase (EC 2.7.1.40), encoded by NZ_CP004387_1_3834205_3835647.
- H+ + UDP + Phosphoenolpyruvate → Pyruvate + UTP in the cytosol. UTP:pyruvate 2-O-phosphotransferase (EC 2.7.1.40), encoded by NZ_CP004387_1_3834205_3835647.
- UTP + Sedoheptulose7-phosphate → H+ + UDP + Sedoheptulose 1,7-bisphosphate in the cytosol. UTP:Sedoheptulose 7-phosphate 1-phosphotransferase (EC 2.7.1.11), no gene assigned.
- UTP + D-Tagatose 6-phosphate → H+ + UDP + D-Tagatose 1,6-biphosphate in the cytosol. UTP:D-Tagatose 6-phosphate 1-phosphotransferase (EC 2.7.1.11), no gene assigned.
- UTP + 6-O-phosphonato-beta-D-fructofuranose → H+ + UDP + 1,6-di-O-phosphonato-beta-D-fructofuranose in the cytosol. UTP:D-fructose-6-phosphate 1-phosphotransferase (EC 2.7.1.11), no gene assigned.
- H+ + Phosphoenolpyruvate + dADP → Pyruvate + dATP in the cytosol. dATP:pyruvate 2-O-phosphotransferase (EC 2.7.1.40), encoded by NZ_CP004387_1_3834205_3835647.
- H+ + Phosphoenolpyruvate + dGDP → Pyruvate + dGTP in the cytosol. dGTP:pyruvate 2-O-phosphotransferase (EC 2.7.1.40), encoded by NZ_CP004387_1_3834205_3835647.
- H+ + Phosphoenolpyruvate + NDP → Pyruvate + NTP in the cytosol. NTP:pyruvate O2-phosphotransferase (EC 2.7.1.40), encoded by NZ_CP004387_1_3834205_3835647.
- H2O + DPG → Phosphate + 2 H+ + 3-Phosphoglycerate in the cytosol. 2,3-bisphospho-D-glycerate 2-phosphohydrolase (EC 5.4.2.11, 3.1.3.13), encoded by NZ_CP004387_1_2409126_2409860.
- 2-Phospho-D-glycerate ⇌ 3-Phosphoglycerate in the cytosol. 2-Phospho-D-glycerate 2,3-phosphomutase (EC 5.4.2.11, 3.1.3.13), encoded by NZ_CP004387_1_2409126_2409860.
- ATP + beta-D-Glucose → H+ + ADP + beta-D-Glucose 6-phosphate in the cytosol. ATP:beta-D-glucose 6-phosphotransferase (EC 2.7.1.1, 2.7.1.2), no gene assigned.
- ATP + Sedoheptulose7-phosphate → H+ + ADP + Sedoheptulose 1,7-bisphosphate in the cytosol. ATP:Sedoheptulose 7-phosphate 1-phosphotransferase (EC 2.7.1.11), no gene assigned.
- ATP + D-Tagatose 6-phosphate → H+ + ADP + D-Tagatose 1,6-biphosphate in the cytosol. ATP:D-tagatose-6-phosphate 1-phosphotransferase (EC 2.7.1.11), no gene assigned.
- 3-Phospho-D-erythronate ⇌ H2O + Phosphoenol-4-deoxy-3-tetrulosonate in the cytosol. 3-Phospho-D-erythronate hydro-lyase (EC 4.2.1.11), encoded by NZ_CP004387_1_2719934_2718657.
- ATP + ALPHA-D-GLUCOSE → H+ + ADP + 6-O-phosphonato-alpha-D-glucopyranose in the cytosol. ATP:alpha-D-glucose 6-phosphotransferase (EC 2.7.1.1, 2.7.1.2), no gene assigned.
- 6-O-phosphonato-alpha-D-glucopyranose ⇌ 6-O-phosphonato-beta-D-fructofuranose in the cytosol. alpha-D-Glucose 6-phosphate ketol-isomerase (EC 5.3.1.9), encoded by NZ_CP004387_1_2322326_2320737.
- ATP + 6-O-phosphonato-beta-D-fructofuranose → H+ + ADP + 1,6-di-O-phosphonato-beta-D-fructofuranose in the cytosol. ATP:D-fructose-6-phosphate 1-phosphotransferase (EC 2.7.1.11), no gene assigned.

Genes: NZ_CP004387_1_3834205_3835647, NZ_CP004387_1_2719934_2718657, NZ_CP004387_1_2322326_2320737, NZ_CP004387_1_3704434_3703697, NZ_CP004387_1_178389_179402, NZ_CP004387_1_2243394_2241985, NZ_CP004387_1_179544_180698, NZ_CP004387_1_2409126_2409860

Subsystem: glycolysis III (from glucose)